Cardiolipin Biosynthesis CL(16:0/22:5(4Z,7Z,10Z,13Z,16Z)/22:5(4Z,7Z,10Z,13Z,16Z)/16:0) (SMP0068824, PW069837)

Organism: Mus musculus
Category: Metabolic

Summary:
Cardiolipin (CL) is an important component of the inner mitochondrial membrane where it constitutes about 20% of the total lipid composition. It is essential for the optimal function of numerous enzymes that are involved in mitochondrial energy metabolism (Wikipedia). Cardiolipin biosynthesis occurs mainly in the mitochondria, but there also exists an alternative synthesis route for CDP-diacylglycerol that takes place in the endoplasmic reticulum. This second route may supplement this pathway. All membrane-localized enzymes are coloured dark green in the image. First, dihydroxyacetone phosphate (or glycerone phosphate) from glycolysis is used by the cytosolic enzyme glycerol-3-phosphate dehydrogenase [NAD(+)] to synthesize sn-glycerol 3-phosphate. Second, the mitochondrial outer membrane enzyme glycerol-3-phosphate acyltransferase esterifies an acyl-group to the sn-1 position of sn-glycerol 3-phosphate to form 1-acyl-sn-glycerol 3-phosphate (lysophosphatidic acid or LPA). Third, the enzyme 1-acyl-sn-glycerol-3-phosphate acyltransferase converts LPA into phosphatidic acid (PA or 1,2-diacyl-sn-glycerol 3-phosphate) by esterifying an acyl-group to the sn-2 position of the glycerol backbone. PA is then transferred to the inner mitochondrial membrane to continue cardiolipin synthesis. Fourth, magnesium-dependent phosphatidate cytidylyltransferase catalyzes the conversion of PA into CDP-diacylglycerol. Fifth, CDP-diacylglycerol--glycerol-3-phosphate 3-phosphatidyltransferase synthesizes phosphatidylglycerophosphate (PGP). Sixth, phosphatidylglycerophosphatase and protein-tyrosine phosphatase dephosphorylates PGP to form phosphatidylglycerol (PG). Last, cardiolipin synthase catalyzes the synthesis of cardiolipin by transferring a phosphatidyl group from a second CDP-diacylglycerol to PG. It requires a divalent metal cation cofactor.

Proteins:
Glycerol-3-phosphate acyltransferase 1, mitochondrial (Gpam, Q61586); Phosphatidylglycerophosphatase and protein-tyrosine phosphatase 1 (Ptpmt1, Q66GT5); CDP-diacylglycerol--glycerol-3-phosphate 3-phosphatidyltransferase, mitochondrial (Pgs1, Q8BHF7); Phosphatidate cytidylyltransferase 2 (Cds2, Q99L43); 1-acyl-sn-glycerol-3-phosphate acyltransferase epsilon (Agpat5, Q9D1E8); Cardiolipin synthase (CMP-forming) (Crls1, Q80ZM8); Glycerol-3-phosphate dehydrogenase [NAD(+)], cytoplasmic (Gpd1, P13707)

Metabolites:
CDP-DG(16:0/22:5(4Z,7Z,10Z,13Z,16Z)); CDP-DG(22:5(4Z,7Z,10Z,13Z,16Z)/16:0); CL(16:0/22:5(4Z,7Z,10Z,13Z,16Z)/22:5(4Z,7Z,10Z,13Z,16Z)/16:0); Coenzyme A; Cytidine monophosphate; Cytidine triphosphate; Dihydroxyacetone phosphate; Glycerol 3-phosphate; Hydrogen Ion; LPA(16:0/0:0); NAD; NADH; Osbondoyl-CoA; PA(16:0/22:5(4Z,7Z,10Z,13Z,16Z)); PG(16:0/22:5(4Z,7Z,10Z,13Z,16Z)); PGP(16:0/22:5(4Z,7Z,10Z,13Z,16Z)); Palmityl-CoA; Phosphate; Pyrophosphate; Water

Reactions and transport:
1. NADH + Dihydroxyacetone phosphate + Hydrogen Ion => NAD + Glycerol 3-phosphate; enzyme: Glycerol-3-phosphate dehydrogenase [NAD(+)], cytoplasmic (Gpd1)
2. Palmityl-CoA + Glycerol 3-phosphate => Coenzyme A + LPA(16:0/0:0); enzyme: Glycerol-3-phosphate acyltransferase 1, mitochondrial (Gpam)
3. Osbondoyl-CoA + LPA(16:0/0:0) => Coenzyme A + PA(16:0/22:5(4Z,7Z,10Z,13Z,16Z)); enzyme: 1-acyl-sn-glycerol-3-phosphate acyltransferase epsilon (Agpat5)
4. Transport: PA(16:0/22:5(4Z,7Z,10Z,13Z,16Z)) [Mitochondrial Outer Membrane] => PA(16:0/22:5(4Z,7Z,10Z,13Z,16Z)) [Mitochondrial Inner Membrane]
5. PA(16:0/22:5(4Z,7Z,10Z,13Z,16Z)) + Cytidine triphosphate => CDP-DG(16:0/22:5(4Z,7Z,10Z,13Z,16Z)) + Pyrophosphate; enzyme: Phosphatidate cytidylyltransferase 2 (Cds2); EC 2.7.7.41
6. CDP-DG(16:0/22:5(4Z,7Z,10Z,13Z,16Z)) + Glycerol 3-phosphate => Cytidine monophosphate + PGP(16:0/22:5(4Z,7Z,10Z,13Z,16Z)); enzyme: CDP-diacylglycerol--glycerol-3-phosphate 3-phosphatidyltransferase, mitochondrial (Pgs1); EC 2.7.8.5
7. Water + PGP(16:0/22:5(4Z,7Z,10Z,13Z,16Z)) => PG(16:0/22:5(4Z,7Z,10Z,13Z,16Z)) + Phosphate; enzyme: Phosphatidylglycerophosphatase and protein-tyrosine phosphatase 1 (Ptpmt1)
8. PG(16:0/22:5(4Z,7Z,10Z,13Z,16Z)) + CDP-DG(22:5(4Z,7Z,10Z,13Z,16Z)/16:0) => Cytidine monophosphate + CL(16:0/22:5(4Z,7Z,10Z,13Z,16Z)/22:5(4Z,7Z,10Z,13Z,16Z)/16:0); enzyme: Cardiolipin synthase (CMP-forming) (Crls1)

Linked pathways:
Glycolysis via Dihydroxyacetone phosphate